Pathway: Biosynthesis of secondary metabolites - Staphylococcus aureus subsp. aureus USA300_TCH1516 (CA-MRSA) (part 2 of 2)
KEGG pathway sax01110
Organism: Staphylococcus aureus subsp. aureus USA300_TCH1516 (CA-MRSA) (Prokaryotes > Bacteria > Bacilli > Staphylococcus)
Projected from a reference pathway through KEGG orthologs, so not all of it need apply to this organism.

Further reactions:
Fe-coproporphyrin III <=> Heme. Fe-coproporphyrin III + 2 Hydrogen peroxide <=> Heme + 2 CO2 + 4 H2O (R11522, EC 1.3.98.5). Catalysed by hydrogen peroxide-dependent heme synthase: USA300HOU_0580.
L-Arogenate <=> L-Phenylalanine. L-Arogenate <=> L-Phenylalanine + H2O + CO2 (R00691, EC 4.2.1.51). Catalysed by prephenate dehydratase: pheA.
trans,trans-Farnesyl diphosphate <=> di-trans,poly-cis-Undecaprenyl diphosphate. trans,trans-Farnesyl diphosphate + 8 Isopentenyl diphosphate <=> di-trans,poly-cis-Undecaprenyl diphosphate + 8 Diphosphate (R06447, EC 2.5.1.31). Catalysed by undecaprenyl diphosphate synthase: uppS (USA300HOU_1192).
trans,trans-Farnesyl diphosphate <=> all-trans-Heptaprenyl diphosphate. trans,trans-Farnesyl diphosphate + 4 Isopentenyl diphosphate <=> all-trans-Heptaprenyl diphosphate + 4 Diphosphate (R09247, EC 2.5.1.30). Catalysed by heptaprenyl diphosphate synthase component 1: USA300HOU_1409; heptaprenyl diphosphate synthase component 2: gerC (USA300HOU_1407).
Acyl-carrier protein + Malonyl-CoA <=> Malonyl-[acyl-carrier protein]. Malonyl-CoA + Acyl-carrier protein <=> CoA + Malonyl-[acyl-carrier protein] (R01626, EC 2.3.1.39). Catalysed by [acyl-carrier-protein] S-malonyltransferase: fabD (USA300HOU_1166).
Acetyl-CoA <=> Malonyl-CoA. ATP + Acetyl-CoA + HCO3- <=> ADP + Orthophosphate + Malonyl-CoA (R00742, EC 6.4.1.2). Catalysed by acetyl-CoA carboxylase, biotin carboxylase subunit: accC (USA300HOU_1528), USA300HOU_1606; acetyl-CoA carboxylase carboxyl transferase subunit alpha: accA (USA300HOU_1686); acetyl-CoA carboxylase carboxyl transferase subunit beta: accD (USA300HOU_1687); acetyl-CoA carboxylase biotin carboxyl carrier protein: accB (USA300HOU_1529), USA300HOU_1607.
Acetaldehyde <=> Acetate. Acetaldehyde + NAD+ + H2O <=> Acetate + NADH + H+ (R00710, EC 1.2.1.3). Catalysed by aldehyde dehydrogenase (NAD+): aldH2 (USA300HOU_0181), aldA (USA300HOU_2110).
Acetate <=> Acetyl-CoA. ATP + Acetate + CoA <=> AMP + Diphosphate + Acetyl-CoA (R00235, EC 6.2.1.1). Catalysed by acetyl-CoA synthetase: acsA1 (USA300HOU_1722), acsA2 (USA300HOU_2602).
Propanoyl-CoA + Acetyl-CoA <=> 2-Methylacetoacetyl-CoA. Propanoyl-CoA + Acetyl-CoA <=> CoA + 2-Methylacetoacetyl-CoA (R00927, EC 2.3.1.16). Catalysed by acetyl-CoA acyltransferase: USA300HOU_0240.
Malonyl-CoA <=> Dodecanoyl-[acyl-carrier protein]. Malonyl-CoA + Acetyl-CoA <=> Dodecanoyl-[acyl-carrier protein] (R11671). Catalysed by 3-oxoacyl-[acyl-carrier protein] reductase: fabG (USA300HOU_1167), USA300HOU_1212; enoyl-[acyl-carrier protein] reductase I: fabI (USA300HOU_0969); [acyl-carrier-protein] S-malonyltransferase: fabD.
Oxaloacetate <=> Phosphoenolpyruvate. ATP + Oxaloacetate <=> ADP + Phosphoenolpyruvate + CO2 (R00341, EC 4.1.1.49). Catalysed by phosphoenolpyruvate carboxykinase (ATP): pckA (USA300HOU_1778).
Phosphoenolpyruvate + Glycerone <=> Pyruvate + Glycerone phosphate (R01012, EC 2.7.1.121). Catalysed by phosphoenolpyruvate---glycerone phosphotransferase subunit DhaK: USA300HOU_0671.
sn-Glycerol 1-phosphate <=> Heptaprenylglyceryl phosphate. sn-Glycerol 1-phosphate + all-trans-Heptaprenyl diphosphate <=> Heptaprenylglyceryl phosphate + Diphosphate (R12699, EC 2.5.1.-). Catalysed by heptaprenylglyceryl phosphate synthase: pcrB (USA300HOU_1907).
Heptaprenylglycerol <=> Diacetylheptaprenylglycerol. Heptaprenylglycerol + 2 Acetyl-CoA <=> Diacetylheptaprenylglycerol + 2 CoA (R12701, EC 2.3.1.-). Catalysed by heptaprenylglycerol acetyltransferase: USA300HOU_0790.
Pyruvate <=> Phosphoenolpyruvate. ATP + Pyruvate <=> ADP + Phosphoenolpyruvate (R00200, EC 2.7.1.40). Catalysed by pyruvate kinase: pykA (USA300HOU_1684).
Pyruvate <=> Acetyl-CoA. Pyruvate + CoA + NAD+ <=> Acetyl-CoA + CO2 + NADH + H+ (R00209, EC 1.2.1.104). Catalysed by pyruvate dehydrogenase E1 component subunit alpha: pdhA (USA300HOU_1036); pyruvate dehydrogenase E1 component subunit beta: phdB (USA300HOU_1037); dihydrolipoyl dehydrogenase: pdhD, lpdA; pyruvate dehydrogenase E2 component (dihydrolipoyllysine-residue acetyltransferase): pdhC (USA300HOU_1038).
Pyruvate <=> Acetyl-CoA. 2 Reduced ferredoxin + Acetyl-CoA + CO2 + 2 H+ <=> 2 Oxidized ferredoxin + Pyruvate + CoA (R01196, EC 1.2.7.11). Catalysed by 2-oxoglutarate/2-oxoacid ferredoxin oxidoreductase subunit alpha: porA (USA300HOU_1221); 2-oxoglutarate/2-oxoacid ferredoxin oxidoreductase subunit beta: porB (USA300HOU_1222).
L-Tyrosine <=> 3-(4-Hydroxyphenyl)pyruvate. L-Tyrosine + 2-Oxoglutarate <=> 3-(4-Hydroxyphenyl)pyruvate + L-Glutamate (R00734, EC 2.6.1.9). Catalysed by histidinol-phosphate aminotransferase: hisC1, hisC2.
Dimethylallyl diphosphate <=> tRNA containing 6-isopentenyladenosine. Dimethylallyl diphosphate + tRNA adenine <=> Diphosphate + tRNA containing 6-isopentenyladenosine (R01122, EC 2.5.1.75). Catalysed by tRNA dimethylallyltransferase: USA300HOU_1234.
(S)-2-Acetolactate <=> (R)-Acetoin. (S)-2-Acetolactate <=> (R)-Acetoin + CO2 (R02948, EC 4.1.1.5). Catalysed by acetolactate decarboxylase: alsD (USA300HOU_2201).
Diacetyl <=> (S)-Acetoin. Diacetyl + NADH + H+ <=> (S)-Acetoin + NAD+ (R09078, EC 1.1.1.304). Catalysed by meso-butanediol dehydrogenase / (S,S)-butanediol dehydrogenase / diacetyl reductase: USA300HOU_0138.
2-Oxoglutarate <=> Succinyl-CoA. 2 Reduced ferredoxin + Succinyl-CoA + CO2 + 2 H+ <=> 2 Oxidized ferredoxin + 2-Oxoglutarate + CoA (R01197, EC 1.2.7.11, 1.2.7.3). Catalysed by 2-oxoglutarate/2-oxoacid ferredoxin oxidoreductase subunit alpha: porA; 2-oxoglutarate/2-oxoacid ferredoxin oxidoreductase subunit beta: porB.
2-Oxoglutarate <=> Succinyl-CoA. 2-Oxoglutarate + CoA + NAD+ <=> Succinyl-CoA + CO2 + NADH + H+ (R08549, EC 1.2.1.105). Catalysed by 2-oxoglutarate dehydrogenase E1 component: sucA (USA300HOU_1348); dihydrolipoyl dehydrogenase: pdhD, lpdA; 2-oxoglutarate dehydrogenase E2 component (dihydrolipoamide succinyltransferase): odhB (USA300HOU_1347).
L-Glutamate <=> 2-Oxoglutarate. 2 L-Glutamate + NADP+ <=> L-Glutamine + 2-Oxoglutarate + NADPH + H+ (R00114, EC 1.4.1.13). Catalysed by glutamate synthase (NADPH) large chain: gltB1 (USA300HOU_0472); glutamate synthase (NADPH) small chain: gltD (USA300HOU_0473).
L-Glutamate <=> N-Acetyl-L-glutamate. Acetyl-CoA + L-Glutamate <=> CoA + N-Acetyl-L-glutamate (R00259, EC 2.3.1.1). Catalysed by glutamate N-acetyltransferase / amino-acid N-acetyltransferase: argJ (USA300HOU_0196).
N-Acetyl-L-glutamate <=> N-Acetyl-L-glutamate 5-phosphate. ATP + N-Acetyl-L-glutamate <=> ADP + N-Acetyl-L-glutamate 5-phosphate (R02649, EC 2.7.2.8). Catalysed by acetylglutamate kinase: argB (USA300HOU_0195).
Uroporphyrinogen I <=> Coproporphyrinogen I. Uroporphyrinogen I <=> Coproporphyrinogen I + 4 CO2 (R04972, EC 4.1.1.37). Catalysed by uroporphyrinogen decarboxylase: hemE.
Coproporphyrinogen III <=> Coproporphyrin III. Coproporphyrinogen III + 3 Oxygen <=> Coproporphyrin III + 3 Hydrogen peroxide (R04178, EC 1.3.3.15). Catalysed by protoporphyrinogen/coproporphyrinogen III oxidase: hemG.
Heme <=> Heme O. Heme + H2O + trans,trans-Farnesyl diphosphate <=> Heme O + Diphosphate (R07411, EC 2.5.1.141). Catalysed by heme o synthase: ctaB (USA300HOU_1054).
Heme O <=> Heme A. Heme O + H2O + 2 Acceptor <=> Heme A + 2 Reduced acceptor (R07412, EC 1.17.99.9). Catalysed by heme a synthase: ctaA (USA300HOU_1053).
Heme <=> 5-Oxo-delta-bilirubin. Heme + 5 Reduced acceptor + 4 Oxygen <=> 5-Oxo-delta-bilirubin + Fe2+ + Formaldehyde + 5 Acceptor + 4 H2O (R10468, EC 1.14.99.48). Catalysed by heme oxygenase (staphylobilin-producing): isdG1 (USA300HOU_0179), isdG2 (USA300HOU_1069).
3-Phospho-D-glycerate <=> 3-Phospho-D-glyceroyl phosphate. ATP + 3-Phospho-D-glycerate <=> ADP + 3-Phospho-D-glyceroyl phosphate (R01512, EC 2.7.2.3). Catalysed by phosphoglycerate kinase: pgk (USA300HOU_0803).
3-Phospho-D-glycerate <=> 3-Phosphonooxypyruvate. 3-Phospho-D-glycerate + NAD+ <=> 3-Phosphonooxypyruvate + NADH + H+ (R01513, EC 1.1.1.95). Catalysed by D-3-phosphoglycerate dehydrogenase / 2-oxoglutarate reductase: serA (USA300HOU_1712).
L-Serine <=> Pyruvate. L-Serine <=> Pyruvate + Ammonia (R00220, EC 4.3.1.17, 4.3.1.19). Catalysed by L-serine dehydratase: sdhA2 (USA300HOU_2521), sdhB2 (USA300HOU_2522); threonine dehydratase: ilvA1 (USA300HOU_1375), ilvA2 (USA300HOU_2056).
L-Cystathionine <=> L-Homocysteine. L-Cystathionine + H2O <=> L-Homocysteine + Ammonia + Pyruvate (R01286, EC 4.4.1.13). Catalysed by cysteine-S-conjugate beta-lyase: USA300HOU_0379.
L-Homocysteine <=> L-Methionine. 5-Methyltetrahydrofolate + L-Homocysteine <=> Tetrahydrofolate + L-Methionine (R00946, EC 2.1.1.13). Catalysed by methionine synthase / methylenetetrahydrofolate reductase (NADH): USA300HOU_0378.
2-(2'-Methylthio)ethylmalic acid <=> 3-(2'-Methylthio)ethylmalic acid (R08620, EC 4.2.1.170). Catalysed by 3-isopropylmalate/(R)-2-methylmalate dehydratase large subunit: leuC.
2-Oxo-5-methylthiopentanoic acid <=> Homomethionine. 2-Oxo-5-methylthiopentanoic acid + L-Amino acid <=> Homomethionine + 2-Oxo acid (R08622, EC 2.6.1.-). Catalysed by branched-chain amino acid aminotransferase: ilvE.
L-Homocysteine <=> L-Methionine. 5-Methyltetrahydropteroyltri-L-glutamate + L-Homocysteine <=> Tetrahydropteroyltri-L-glutamate + L-Methionine (R04405, EC 2.1.1.14). Catalysed by 5-methyltetrahydropteroyltriglutamate--homocysteine methyltransferase: metE (USA300HOU_0377).
D-Glycerate <=> 2-Phospho-D-glycerate. D-Glycerate + ATP <=> 2-Phospho-D-glycerate + ADP (R08572, EC 2.7.1.165). Catalysed by glycerate 2-kinase: USA300HOU_0769, glxK (USA300HOU_2418).
2-Phospho-D-glycerate <=> Phosphoenolpyruvate. 2-Phospho-D-glycerate <=> Phosphoenolpyruvate + H2O (R00658, EC 4.2.1.11). Catalysed by enolase 1/2/3: eno (USA300HOU_0806).
2-Phospho-D-glycerate <=> 3-Phospho-D-glycerate (R01518, EC 5.4.2.11, 5.4.2.12). Catalysed by 2,3-bisphosphoglycerate-dependent phosphoglycerate mutase: USA300HOU_0399, gpmA2 (USA300HOU_2398); 2,3-bisphosphoglycerate-independent phosphoglycerate mutase: pgm (USA300HOU_0805).
Ammonia <=> Carbamoyl phosphate. ATP + Ammonia + HCO3- <=> ADP + Carbamoyl phosphate + H2O (R00150, EC 2.7.2.2). Catalysed by carbamate kinase: arcC1 (USA300HOU_0066), arcC2 (USA300HOU_1107), arcC3 (USA300HOU_2632).
Ammonia <=> L-Glutamine. L-Glutamine + H2O <=> L-Glutamate + Ammonia (R00256, EC 3.5.1.2, 6.3.5.5). Catalysed by carbamoyl-phosphate synthase large subunit: carB; carbamoyl-phosphate synthase small subunit: carA; phosphoribosylformylglycinamidine synthase subunit PurQ / glutaminase: purQ (USA300HOU_1013).
L-Proline <=> (S)-1-Pyrroline-5-carboxylate. L-Proline + NAD+ <=> (S)-1-Pyrroline-5-carboxylate + NADH + H+ (R01248, EC 1.5.1.2). Catalysed by pyrroline-5-carboxylate reductase: USA300HOU_1504.
L-Proline <=> (S)-1-Pyrroline-5-carboxylate. L-Proline + NADP+ <=> (S)-1-Pyrroline-5-carboxylate + NADPH + H+ (R01251, EC 1.5.1.2). Catalysed by pyrroline-5-carboxylate reductase: USA300HOU_1504.
L-Proline <=> (S)-1-Pyrroline-5-carboxylate. L-Proline + Quinone <=> (S)-1-Pyrroline-5-carboxylate + Hydroquinone (R01253, EC 1.5.5.2). Catalysed by proline dehydrogenase: putA (USA300HOU_1756).
ATP + Glycerol <=> ADP + sn-Glycerol 3-phosphate (R00847, EC 2.7.1.30). Catalysed by glycerol kinase: glpK (USA300HOU_1231).
Links D-Glyceraldehyde and D-Glycerate. D-Glyceraldehyde + NAD+ + H2O <=> D-Glycerate + NADH + H+ (R01752, EC 1.2.1.3). Catalysed by aldehyde dehydrogenase (NAD+): aldH2, aldA.
Links Triacylglycerol and 1,2-Diacyl-sn-glycerol. Triacylglycerol + H2O <=> 1,2-Diacyl-sn-glycerol + Fatty acid (R02250, EC 3.1.1.3). Catalysed by triacylglycerol lipase: lip1 (USA300HOU_0340), lip (USA300HOU_2671).
Phosphatidate <=> CDP-diacylglycerol. CTP + Phosphatidate <=> Diphosphate + CDP-diacylglycerol (R01799, EC 2.7.7.41). Catalysed by phosphatidate cytidylyltransferase: cdsA (USA300HOU_1193).
1,2-Diacyl-sn-glycerol <=> Phosphatidate. ATP + 1,2-Diacyl-sn-glycerol <=> ADP + Phosphatidate (R02240, EC 2.7.1.107). Catalysed by diacylglycerol kinase (ATP): USA300HOU_1897.
ADP <=> ATP. ATP + NDP <=> ADP + Nucleoside triphosphate (R00331, EC 2.7.4.6). Catalysed by nucleoside-diphosphate kinase: ndk (USA300HOU_1406).
L-Ornithine <=> L-Glutamate 5-semialdehyde. L-Ornithine + 2-Oxoglutarate <=> L-Glutamate 5-semialdehyde + L-Glutamate (R00667, EC 2.6.1.13). Catalysed by ornithine--oxo-acid transaminase: argD (USA300HOU_0198), rocD (USA300HOU_0916).
N-Acetyl-L-glutamate 5-semialdehyde <=> N-Acetyl-L-glutamate 5-phosphate. N-Acetyl-L-glutamate 5-semialdehyde + Orthophosphate + NADP+ <=> N-Acetyl-L-glutamate 5-phosphate + NADPH + H+ (R03443, EC 1.2.1.38). Catalysed by N-acetyl-gamma-glutamyl-phosphate reductase: argC (USA300HOU_0197).
sn-Glycerol 3-phosphate <=> Glycerone phosphate. sn-Glycerol 3-phosphate + NAD+ <=> Glycerone phosphate + NADH + H+ (R00842, EC 1.1.1.94). Catalysed by glycerol-3-phosphate dehydrogenase (NAD(P)+): gpsA (USA300HOU_1411).
sn-Glycerol 3-phosphate <=> Glycerone phosphate. sn-Glycerol 3-phosphate + NADP+ <=> Glycerone phosphate + NADPH + H+ (R00844, EC 1.1.1.94). Catalysed by glycerol-3-phosphate dehydrogenase (NAD(P)+): gpsA.
sn-Glycerol 3-phosphate <=> Glycerone phosphate. sn-Glycerol 3-phosphate + FAD <=> Glycerone phosphate + FADH2 (R00848, EC 1.1.5.3). Catalysed by glycerol-3-phosphate dehydrogenase: glpD (USA300HOU_1232).
sn-Glycerol 3-phosphate <=> 1-Acyl-sn-glycerol 3-phosphate. Acyl phosphate + sn-Glycerol 3-phosphate <=> 1-Acyl-sn-glycerol 3-phosphate + Orthophosphate (R12241, EC 2.3.1.275). Catalysed by acyl phosphate:glycerol-3-phosphate acyltransferase: USA300HOU_1286.
D-Ribulose 5-phosphate <=> D-Xylulose 5-phosphate (R01529, EC 5.1.3.1). Catalysed by ribulose-phosphate 3-epimerase: cfxE (USA300HOU_1159).
2-Polyprenyl-6-methoxy-1,4-benzoquinone <=> 2-Polyprenyl-3-methyl-6-methoxy-1,4-benzoquinone. 2-Polyprenyl-6-methoxy-1,4-benzoquinone + S-Adenosyl-L-methionine <=> 2-Polyprenyl-3-methyl-6-methoxy-1,4-benzoquinone + S-Adenosyl-L-homocysteine (R08774). Catalysed by demethylmenaquinone methyltransferase / 2-methoxy-6-polyprenyl-1,4-benzoquinol methylase: USA300HOU_1408.
D-Fructose 6-phosphate <=> D-Fructose 1,6-bisphosphate. ATP + D-Fructose 6-phosphate <=> ADP + D-Fructose 1,6-bisphosphate (R00756, EC 2.7.1.11). Catalysed by 6-phosphofructokinase 1: pfkA (USA300HOU_1685).
D-Fructose 1,6-bisphosphate <=> Glycerone phosphate + D-Glyceraldehyde 3-phosphate (R01068, EC 4.1.2.13). Catalysed by fructose-bisphosphate aldolase, class I: fdaB (USA300HOU_2599); fructose-bisphosphate aldolase, class II: fbaA (USA300HOU_2113).
D-Glyceraldehyde 3-phosphate <=> Glycerone phosphate (R01015, EC 5.3.1.1). Catalysed by triosephosphate isomerase (TIM): tpi (USA300HOU_0804).
D-Glyceraldehyde 3-phosphate <=> 3-Phospho-D-glyceroyl phosphate. D-Glyceraldehyde 3-phosphate + Orthophosphate + NAD+ <=> 3-Phospho-D-glyceroyl phosphate + NADH + H+ (R01061, EC 1.2.1.12, 1.2.1.59). Catalysed by glyceraldehyde 3-phosphate dehydrogenase (phosphorylating): gap (USA300HOU_0802); glyceraldehyde-3-phosphate dehydrogenase (NAD(P)+) (phosphorylating): gapB (USA300HOU_1674).
D-Glyceraldehyde 3-phosphate <=> 3-Phospho-D-glyceroyl phosphate. D-Glyceraldehyde 3-phosphate + Orthophosphate + NADP+ <=> 3-Phospho-D-glyceroyl phosphate + NADPH + H+ (R01063, EC 1.2.1.59). Catalysed by glyceraldehyde-3-phosphate dehydrogenase (NAD(P)+) (phosphorylating): gapB.
D-Glyceraldehyde 3-phosphate + D-Fructose 6-phosphate <=> D-Erythrose 4-phosphate + D-Xylulose 5-phosphate. D-Fructose 6-phosphate + D-Glyceraldehyde 3-phosphate <=> D-Erythrose 4-phosphate + D-Xylulose 5-phosphate (R01067, EC 2.2.1.1). Catalysed by transketolase: tkt (USA300HOU_1279).
D-Glyceraldehyde 3-phosphate + Sedoheptulose 7-phosphate <=> D-Xylulose 5-phosphate + D-Ribose 5-phosphate. Sedoheptulose 7-phosphate + D-Glyceraldehyde 3-phosphate <=> D-Ribose 5-phosphate + D-Xylulose 5-phosphate (R01641, EC 2.2.1.1). Catalysed by transketolase: tkt.
D-Ribose 5-phosphate <=> D-Ribulose 5-phosphate (R01056, EC 5.3.1.6). Catalysed by ribose 5-phosphate isomerase A: USA300HOU_2316.
D-Glyceraldehyde 3-phosphate + Sedoheptulose 7-phosphate <=> D-Erythrose 4-phosphate + D-Fructose 6-phosphate. Sedoheptulose 7-phosphate + D-Glyceraldehyde 3-phosphate <=> D-Erythrose 4-phosphate + D-Fructose 6-phosphate (R08575, EC 2.2.1.2). Catalysed by transaldolase: USA300HOU_1770.
D-Fructose 6-phosphate <=> D-Fructose 1,6-bisphosphate. D-Fructose 1,6-bisphosphate + H2O <=> D-Fructose 6-phosphate + Orthophosphate (R00762, EC 3.1.3.11). Catalysed by fructose-1,6-bisphosphatase III: USA300HOU_2505.
2-Oxoadipate <=> Glutaryl-CoA. 2-Oxoadipate + CoA + NAD+ <=> Glutaryl-CoA + CO2 + NADH + H+ (R01933, EC 1.2.1.-). Catalysed by dihydrolipoyl dehydrogenase: pdhD, lpdA; 2-oxoglutarate dehydrogenase E2 component (dihydrolipoamide succinyltransferase): odhB.
Glutaryl-CoA <=> Crotonoyl-CoA. Glutaryl-CoA + Electron-transferring flavoprotein <=> Crotonoyl-CoA + Reduced electron-transferring flavoprotein + CO2 (R02488, EC 1.3.8.6). Catalysed by glutaryl-CoA dehydrogenase: USA300HOU_0242.
Indole <=> L-Tryptophan. L-Serine + Indole <=> L-Tryptophan + H2O (R00674, EC 4.2.1.20). Catalysed by tryptophan synthase alpha chain: trpA; tryptophan synthase beta chain: trpB.
2,3,4,5-Tetrahydrodipicolinate <=> N-Acetyl-L-2-amino-6-oxopimelate. 2,3,4,5-Tetrahydrodipicolinate + Acetyl-CoA + H2O <=> N-Acetyl-L-2-amino-6-oxopimelate + CoA (R04364, EC 2.3.1.89). Catalysed by tetrahydrodipicolinate N-acetyltransferase: dapD (USA300HOU_1332).
L-Arginine <=> Urea + L-Ornithine. L-Arginine + H2O <=> L-Ornithine + Urea (R00551, EC 3.5.3.1). Catalysed by arginase: arg (USA300HOU_2154).
L-Arginine <=> L-Citrulline. L-Arginine + H2O <=> L-Citrulline + Ammonia (R00552, EC 3.5.3.6). Catalysed by arginine deiminase: arcA1 (USA300HOU_0070), arcA3 (USA300HOU_2635).
Prephenate <=> 3-(4-Hydroxyphenyl)pyruvate. Prephenate + NAD+ <=> 3-(4-Hydroxyphenyl)pyruvate + CO2 + NADH + H+ (R01728, EC 1.3.1.12). Catalysed by prephenate dehydrogenase: tyrA (USA300HOU_1300).
Isocitrate <=> Oxalosuccinate. Isocitrate + NADP+ <=> Oxalosuccinate + NADPH + H+ (R01899, EC 1.1.1.42). Catalysed by isocitrate dehydrogenase: icd (USA300HOU_1681).
Oxalosuccinate <=> 2-Oxoglutarate. Oxalosuccinate <=> 2-Oxoglutarate + CO2 (R00268, EC 1.1.1.42). Catalysed by isocitrate dehydrogenase: icd.
(S)-Malate <=> Oxaloacetate. (S)-Malate + Quinone <=> Oxaloacetate + Hydroquinone (R00361, EC 1.1.5.4). Catalysed by malate dehydrogenase (quinone): mqo (USA300HOU_2348), mqo2 (USA300HOU_2600).
(S)-Malate <=> Fumarate. (S)-Malate <=> Fumarate + H2O (R01082, EC 4.2.1.2). Catalysed by fumarate hydratase, class II: fumC (USA300HOU_1845).
D-Glucose 1-phosphate <=> alpha-D-Glucose 6-phosphate (R00959, EC 5.4.2.2). Catalysed by phosphoglucomutase: USA300HOU_2482.
alpha-D-Glucose 6-phosphate <=> beta-D-Glucose 6-phosphate (R02739, EC 5.3.1.9). Catalysed by glucose-6-phosphate isomerase: pgi (USA300HOU_0921).
beta-D-Glucose 6-phosphate <=> D-Glucono-1,5-lactone 6-phosphate. beta-D-Glucose 6-phosphate + NADP+ <=> D-Glucono-1,5-lactone 6-phosphate + NADPH + H+ (R02736, EC 1.1.1.363, 1.1.1.49). Catalysed by glucose-6-phosphate 1-dehydrogenase: USA300HOU_1507.
D-Glucono-1,5-lactone 6-phosphate <=> 6-Phospho-D-gluconate. D-Glucono-1,5-lactone 6-phosphate + H2O <=> 6-Phospho-D-gluconate (R02035, EC 3.1.1.31). Catalysed by 6-phosphogluconolactonase: USA300HOU_1925.
6-Phospho-D-gluconate <=> D-Ribulose 5-phosphate. 6-Phospho-D-gluconate + NADP+ <=> D-Ribulose 5-phosphate + CO2 + NADPH + H+ (R01528, EC 1.1.1.44). Catalysed by 6-phosphogluconate dehydrogenase: pgd (USA300HOU_1512).
6-Phospho-D-gluconate <=> D-Ribulose 5-phosphate. 6-Phospho-D-gluconate + NAD+ <=> D-Ribulose 5-phosphate + CO2 + NADH + H+ (R10221, EC 1.1.1.343). Catalysed by 6-phosphogluconate dehydrogenase: pgd.
beta-D-Glucose 6-phosphate <=> D-Glucono-1,5-lactone 6-phosphate. beta-D-Glucose 6-phosphate + NAD+ <=> D-Glucono-1,5-lactone 6-phosphate + NADH + H+ (R10907, EC 1.1.1.363). Catalysed by glucose-6-phosphate 1-dehydrogenase: USA300HOU_1507.
alpha-D-Glucose 6-phosphate <=> beta-D-Fructose 6-phosphate (R02740, EC 5.3.1.9). Catalysed by glucose-6-phosphate isomerase: pgi.
alpha-D-Glucose 6-phosphate <=> D-Fructose 6-phosphate (R13199, EC 5.3.1.9). Catalysed by glucose-6-phosphate isomerase: pgi.
D-Glucose 1-phosphate <=> D-Glucose 6-phosphate (R08639, EC 5.4.2.2). Catalysed by phosphoglucomutase: USA300HOU_2482.
D-Glucose 6-phosphate <=> D-Glucose. ATP + D-Glucose <=> ADP + D-Glucose 6-phosphate (R00299, EC 2.7.1.2). Catalysed by glucokinase: glcK (USA300HOU_1549).
D-Gluconic acid <=> 6-Phospho-D-gluconate. ATP + D-Gluconic acid <=> ADP + 6-Phospho-D-gluconate (R01737, EC 2.7.1.12). Catalysed by gluconokinase: gntK (USA300HOU_2493).
D-Glucose 6-phosphate <=> D-Fructose 6-phosphate (R00771, EC 5.3.1.9). Catalysed by glucose-6-phosphate isomerase: pgi.
1D-myo-Inositol 3-phosphate <=> myo-Inositol. 1D-myo-Inositol 3-phosphate + H2O <=> myo-Inositol + Orthophosphate (R01187, EC 3.1.3.25). Catalysed by myo-inositol-1(or 4)-monophosphatase: suhB (USA300HOU_2293).
L-Homoserine <=> O-Succinyl-L-homoserine. Succinyl-CoA + L-Homoserine <=> CoA + O-Succinyl-L-homoserine (R01777, EC 2.3.1.46). Catalysed by homoserine O-acetyltransferase/O-succinyltransferase: metX (USA300HOU_0012).
O-Succinyl-L-homoserine <=> Succinate + L-Cystathionine. O-Succinyl-L-homoserine + L-Cysteine <=> L-Cystathionine + Succinate (R03260, EC 2.5.1.48). Catalysed by cystathionine gamma-synthase: USA300HOU_0380.
Succinate <=> Succinyl-CoA. ATP + Succinate + CoA <=> ADP + Orthophosphate + Succinyl-CoA (R00405, EC 6.2.1.5). Catalysed by succinyl-CoA synthetase alpha subunit: sucD (USA300HOU_1177); succinyl-CoA synthetase beta subunit: sucC (USA300HOU_1176).
Succinate <=> Fumarate. Quinone + Succinate <=> Hydroquinone + Fumarate (R02164, EC 1.3.5.1). Catalysed by succinate dehydrogenase flavoprotein subunit: sdhA1 (USA300HOU_1084); succinate dehydrogenase iron-sulfur subunit: sdhB1 (USA300HOU_1085); succinate dehydrogenase cytochrome b subunit: sdhC (USA300HOU_1083).
L-Threonine <=> Glycine. L-Threonine <=> Glycine + Acetaldehyde (R00751, EC 4.1.2.48). Catalysed by threonine aldolase: USA300HOU_1260.
L-Threonine <=> 2-Oxobutanoate. L-Threonine <=> 2-Oxobutanoate + Ammonia (R00996, EC 4.3.1.19). Catalysed by threonine dehydratase: ilvA1, ilvA2.
Penicillin <=> 6-Aminopenicillanate. Penicillin + H2O <=> Carboxylate + 6-Aminopenicillanate (R02170, EC 3.5.1.11). Catalysed by penicillin V amidase: USA300HOU_0288.
Fe-coproporphyrin III <=> Coproporphyrin III. Fe-coproporphyrin III + 2 H+ <=> Coproporphyrin III + Fe2+ (R11329, EC 4.99.1.9). Catalysed by protoporphyrin/coproporphyrin ferrochelatase: hemH.
Aminofructose 6-phosphate <=> Iminoerythrose 4-phosphate. Aminofructose 6-phosphate + D-Ribose 5-phosphate <=> Iminoerythrose 4-phosphate + Sedoheptulose 7-phosphate (R06590, EC 2.2.1.1). Catalysed by transketolase: tkt.
4,4'-Diaponeurosporene <=> 4,4'-Diaponeurosporenic acid. 4,4'-Diaponeurosporene + 3 Reduced acceptor + 3 Oxygen <=> 4,4'-Diaponeurosporenic acid + 3 Acceptor + 4 H2O (R07654). Catalysed by diapolycopene oxygenase: USA300HOU_2559.
4,4'-Diaponeurosporene <=> 4,4'-Diapolycopene. 4,4'-Diaponeurosporene + FAD <=> 4,4'-Diapolycopene + FADH2 (R09746, EC 1.3.8.2). Catalysed by 4,4'-diapophytoene desaturase: crtN.
4,4'-Diapolycopene <=> 4,4'-Diapolycopenedial. 4,4'-Diapolycopene + 4 Reduced acceptor + 4 Oxygen <=> 4,4'-Diapolycopenedial + 4 Acceptor + 6 H2O (R09671, EC 1.14.99.44). Catalysed by diapolycopene oxygenase: USA300HOU_2559.
4,4'-Diapolycopenedial <=> 4,4'-Diapolycopene-4,4'-dioate. 4,4'-Diapolycopenedial + 2 H2O + 2 Acceptor <=> 4,4'-Diapolycopene-4,4'-dioate + 2 Reduced acceptor (R11914, EC 1.2.99.10). Catalysed by 4,4'-diapolycopenoate synthase / 4,4'-diaponeurosporenal dehydrogenase: aldH1.
AMP <=> ADP. ATP + AMP <=> 2 ADP (R00127, EC 2.7.4.3). Catalysed by adenylate kinase: adk (USA300HOU_2220).
IMP <=> 1-(5'-Phosphoribosyl)-5-formamido-4-imidazolecarboxamide. IMP + H2O <=> 1-(5'-Phosphoribosyl)-5-formamido-4-imidazolecarboxamide (R01127, EC 3.5.4.10). Catalysed by phosphoribosylaminoimidazolecarboxamide formyltransferase / IMP cyclohydrolase: purH (USA300HOU_1017).
IMP <=> Xanthosine 5'-phosphate. IMP + NAD+ + H2O <=> Xanthosine 5'-phosphate + NADH + H+ (R01130, EC 1.1.1.205). Catalysed by IMP dehydrogenase: guaB (USA300HOU_0413).
Xanthosine 5'-phosphate <=> Xanthine. Xanthosine 5'-phosphate + Diphosphate <=> Xanthine + 5-Phospho-alpha-D-ribose 1-diphosphate (R02142, EC 2.4.2.22, 2.4.2.8). Catalysed by hypoxanthine phosphoribosyltransferase: hpt (USA300HOU_0504); xanthine phosphoribosyltransferase: xprT (USA300HOU_0411).
Xanthosine <=> Xanthine. Xanthosine + Orthophosphate <=> Xanthine + alpha-D-Ribose 1-phosphate (R02297, EC 2.4.2.1). Catalysed by purine-nucleoside phosphorylase: deoD1 (USA300HOU_0148), deoD2 (USA300HOU_2127).
L-Asparagine <=> L-Aspartate. L-Asparagine + H2O <=> L-Aspartate + Ammonia (R00485, EC 3.5.1.1). Catalysed by L-asparaginase: aspG (USA300HOU_1416).
(S)-Lactate <=> Pyruvate. (S)-Lactate + NAD+ <=> Pyruvate + NADH + H+ (R00703, EC 1.1.1.27). Catalysed by L-lactate dehydrogenase: ldh (USA300HOU_0251).
Ethanol <=> Acetaldehyde. Ethanol + NAD+ <=> Acetaldehyde + NADH + H+ (R00754, EC 1.1.1.1). Catalysed by acetaldehyde dehydrogenase / alcohol dehydrogenase: USA300HOU_0162; alcohol dehydrogenase, propanol-preferring: adh (USA300HOU_0610).
5-Phosphoribosylamine <=> 5-Phospho-alpha-D-ribose 1-diphosphate. 5-Phosphoribosylamine + Diphosphate + L-Glutamate <=> L-Glutamine + 5-Phospho-alpha-D-ribose 1-diphosphate + H2O (R01072, EC 2.4.2.14). Catalysed by amidophosphoribosyltransferase: purF (USA300HOU_1015).
L-Leucine <=> 4-Methyl-2-oxopentanoate. L-Leucine + 2-Oxoglutarate <=> 4-Methyl-2-oxopentanoate + L-Glutamate (R01090, EC 2.6.1.42). Catalysed by branched-chain amino acid aminotransferase: ilvE.
alpha-D-Glucose <=> beta-D-Glucose (R01602, EC 5.1.3.3). Catalysed by aldose 1-epimerase: USA300HOU_2319.
beta-D-Glucose <=> beta-D-Glucose 6-phosphate. ATP + beta-D-Glucose <=> ADP + beta-D-Glucose 6-phosphate (R01600, EC 2.7.1.2). Catalysed by glucokinase: glcK.
Apo-[acyl-carrier protein] <=> Acyl-carrier protein. CoA + Apo-[acyl-carrier protein] <=> Adenosine 3',5'-bisphosphate + Acyl-carrier protein (R01625, EC 2.7.8.7). Catalysed by holo-[acyl-carrier protein] synthase: acpS (USA300HOU_2066).
alpha-D-Glucose <=> alpha-D-Glucose 6-phosphate. ATP + alpha-D-Glucose <=> ADP + alpha-D-Glucose 6-phosphate (R01786, EC 2.7.1.2). Catalysed by glucokinase: glcK.
(R,R)-Butane-2,3-diol <=> (R)-Acetoin. (R,R)-Butane-2,3-diol + NAD+ <=> (R)-Acetoin + NADH + H+ (R02946, EC 1.1.1.4). Catalysed by meso-butanediol dehydrogenase / (S,S)-butanediol dehydrogenase / diacetyl reductase: USA300HOU_0138.
Links (S)-2-Methylbutanoyl-CoA and CoA. (S)-2-Methylbutanoyl-CoA + Enzyme N6-(dihydrolipoyl)lysine <=> CoA + [Dihydrolipoyllysine-residue (2-methylpropanoyl)transferase] S-(2-methylbutanoyl)dihydrolipoyllysine (R03174, EC 2.3.1.168). Catalysed by 2-oxoisovalerate dehydrogenase E2 component (dihydrolipoyl transacylase): bmfBB (USA300HOU_1517).
(S,S)-Butane-2,3-diol <=> (S)-Acetoin. (S,S)-Butane-2,3-diol + NAD+ <=> (S)-Acetoin + NADH + H+ (R03707, EC 1.1.1.76). Catalysed by meso-butanediol dehydrogenase / (S,S)-butanediol dehydrogenase / diacetyl reductase: USA300HOU_0138.
5-Phosphoribosylamine <=> 5'-Phosphoribosylglycinamide. ATP + 5-Phosphoribosylamine + Glycine <=> ADP + Orthophosphate + 5'-Phosphoribosylglycinamide (R04144, EC 6.3.4.13). Catalysed by phosphoribosylamine---glycine ligase: purD (USA300HOU_1018).
5'-Phosphoribosyl-N-formylglycinamide <=> 2-(Formamido)-N1-(5'-phosphoribosyl)acetamidine. ATP + 5'-Phosphoribosyl-N-formylglycinamide + L-Glutamine + H2O <=> ADP + Orthophosphate + 2-(Formamido)-N1-(5'-phosphoribosyl)acetamidine + L-Glutamate (R04463, EC 6.3.5.3). Catalysed by phosphoribosylformylglycinamidine synthase subunit PurS: purS (USA300HOU_1012); phosphoribosylformylglycinamidine synthase subunit PurQ / glutaminase: purQ; phosphoribosylformylglycinamidine synthase subunit PurL: purL (USA300HOU_1014).
2-(Formamido)-N1-(5'-phosphoribosyl)acetamidine <=> Aminoimidazole ribotide. ATP + 2-(Formamido)-N1-(5'-phosphoribosyl)acetamidine <=> ADP + Orthophosphate + Aminoimidazole ribotide (R04208, EC 6.3.3.1). Catalysed by phosphoribosylformylglycinamidine cyclo-ligase: purM (USA300HOU_1016).
Aminoimidazole ribotide <=> 5-Carboxyamino-1-(5-phospho-D-ribosyl)imidazole. ATP + Aminoimidazole ribotide + HCO3- <=> ADP + Orthophosphate + 5-Carboxyamino-1-(5-phospho-D-ribosyl)imidazole (R07404, EC 6.3.4.18). Catalysed by 5-(carboxyamino)imidazole ribonucleotide synthase: purK (USA300HOU_1010).
5-Carboxyamino-1-(5-phospho-D-ribosyl)imidazole <=> 1-(5-Phospho-D-ribosyl)-5-amino-4-imidazolecarboxylate (R07405, EC 5.4.99.18). Catalysed by 5-(carboxyamino)imidazole ribonucleotide mutase: purE (USA300HOU_1009).
1-(5-Phospho-D-ribosyl)-5-amino-4-imidazolecarboxylate <=> 1-(5'-Phosphoribosyl)-5-amino-4-(N-succinocarboxamide)-imidazole. ATP + 1-(5-Phospho-D-ribosyl)-5-amino-4-imidazolecarboxylate + L-Aspartate <=> ADP + Orthophosphate + 1-(5'-Phosphoribosyl)-5-amino-4-(N-succinocarboxamide)-imidazole (R04591, EC 6.3.2.6). Catalysed by phosphoribosylaminoimidazole-succinocarboxamide synthase: purC (USA300HOU_1011).
1-(5'-Phosphoribosyl)-5-amino-4-(N-succinocarboxamide)-imidazole <=> 1-(5'-Phosphoribosyl)-5-amino-4-imidazolecarboxamide. 1-(5'-Phosphoribosyl)-5-amino-4-(N-succinocarboxamide)-imidazole <=> Fumarate + 1-(5'-Phosphoribosyl)-5-amino-4-imidazolecarboxamide (R04559, EC 4.3.2.2). Catalysed by adenylosuccinate lyase: purB (USA300HOU_1909).
1-(5'-Phosphoribosyl)-5-amino-4-imidazolecarboxamide <=> 1-(5'-Phosphoribosyl)-5-formamido-4-imidazolecarboxamide. 10-Formyltetrahydrofolate + 1-(5'-Phosphoribosyl)-5-amino-4-imidazolecarboxamide <=> Tetrahydrofolate + 1-(5'-Phosphoribosyl)-5-formamido-4-imidazolecarboxamide (R04560, EC 2.1.2.3). Catalysed by phosphoribosylaminoimidazolecarboxamide formyltransferase / IMP cyclohydrolase: purH.
2-Octaprenyl-6-methoxy-1,4-benzoquinone <=> 2-Octaprenyl-3-methyl-6-methoxy-1,4-benzoquinone. 2-Octaprenyl-6-methoxy-1,4-benzoquinone + S-Adenosyl-L-methionine <=> 2-Octaprenyl-3-methyl-6-methoxy-1,4-benzoquinone + S-Adenosyl-L-homocysteine (R04990). Catalysed by demethylmenaquinone methyltransferase / 2-methoxy-6-polyprenyl-1,4-benzoquinol methylase: USA300HOU_1408.
meso-2,3-Butanediol <=> (R)-Acetoin. meso-2,3-Butanediol + NAD+ <=> (R)-Acetoin + NADH + H+ (R10505, EC 1.1.1.-). Catalysed by meso-butanediol dehydrogenase / (S,S)-butanediol dehydrogenase / diacetyl reductase: USA300HOU_0138.
UDP-glucose <=> D-Glucose 1-phosphate. UTP + D-Glucose 1-phosphate <=> Diphosphate + UDP-glucose (R00289, EC 2.7.7.9). Catalysed by UTP--glucose-1-phosphate uridylyltransferase: galU (USA300HOU_2489).
D-Fructose <=> D-Fructose 6-phosphate. ATP + D-Fructose <=> ADP + D-Fructose 6-phosphate (R00760, EC 2.7.1.4). Catalysed by fructokinase: frk (USA300HOU_2037).
Sucrose <=> D-Fructose. Sucrose + H2O <=> D-Fructose + D-Glucose (R00801, EC 3.2.1.20, 3.2.1.26). Catalysed by alpha-glucosidase: malA (USA300HOU_1509); beta-fructofuranosidase: scrB (USA300HOU_2038).
(S)-3-Methyl-2-oxopentanoic acid + Enzyme N6-(lipoyl)lysine <=> [Dihydrolipoyllysine-residue (2-methylpropanoyl)transferase] S-(2-methylbutanoyl)dihydrolipoyllysine + CO2 (R04225, EC 1.2.4.4). Catalysed by 2-oxoisovalerate dehydrogenase E1 component subunit alpha: odpA (USA300HOU_1519); 2-oxoisovalerate dehydrogenase E1 component subunit beta: USA300HOU_1518.
Enzyme N6-(dihydrolipoyl)lysine + NAD+ <=> Enzyme N6-(lipoyl)lysine + NADH + H+ (R07618, EC 1.8.1.4). Catalysed by dihydrolipoyl dehydrogenase: pdhD, lpdA.
Sinigrin-6-phosphate + H2O <=> Allyl isothiocyanate + Sulfate + D-Glucose 6-phosphate (R13792, EC 3.2.1.86). Catalysed by 6-phospho-beta-glucosidase: bglA (USA300HOU_0277).

Other genes on the map:
USA300HOU_1916: nitric-oxide synthase, oxygenase subunit [K00491; EC 1.14.14.47]
USA300HOU_1165: fatty acid/phospholipid synthesis protein [K03621; EC 2.3.1.274]

Modules complete in this genome:
Valine/isoleucine biosynthesis, pyruvate => valine / 2-oxobutanoate => isoleucine (M00019)
Cysteine biosynthesis, serine => cysteine (M00021)
Shikimate pathway, phosphoenolpyruvate + erythrose-4P => chorismate (M00022)
Tryptophan biosynthesis, chorismate => tryptophan (M00023)
Riboflavin biosynthesis, plants and bacteria, GTP => riboflavin/FMN/FAD (M00125)
C10-C20 isoprenoid biosynthesis, bacteria (M00364)
Menaquinone biosynthesis, chorismate (+ polyprenyl-PP) => menaquinol (M00116)
Pantothenate biosynthesis, valine/L-aspartate => pantothenate (M00119)
Threonine biosynthesis, aspartate => homoserine => threonine (M00018)
Leucine biosynthesis, 2-oxoisovalerate => 2-oxoisocaproate (M00432)
Staphyloferrin B biosynthesis, L-serine => staphyloferrin B (M00875)
Staphyloferrin A biosynthesis, L-ornithine => staphyloferrin A (M00876)
Staphyloxanthin biosynthesis, bacteria, farnesyl-PP => staphyloxanthin (M01038)
